Gut microbiome atlas model msp_0610: Pantothenate and CoA biosynthesis
Organism: Fusobacterium nucleatum subsp. animalis (metagenomic species pangenome msp_0610)
10 reactions.
The model file names no subsystems; reactions are grouped by the subsystem or pathway that their identifiers have in BiGG, VMH, KEGG or MetaCyc, so a group may be only a fragment of its pathway.

1. 2-Acetolactate pyruvate-lyase (carboxylating) (rxn00003), EC 2.2.1.6, 4.1.3.18
   2 Pyruvate + H+ -> CO2 + ALCTT  (cytosol)

2. 2,3-Dihydroxy-3-methylbutanoate:NADP+ oxidoreductase (isomerizing) (rxn02186), EC 1.1.1.86
   NADPH + H+ + ALCTT -> NADP + 2,3-Dihydroxy-isovalerate  (cytosol)

3. ATP:pantothenate 4'-phosphotransferase (rxn02128), EC 2.7.1.33, 2.7.1.34
   ATP + Pantetheine -> ADP + Phosphopantetheine  (cytosol)

4. ATP:pantetheine-4'-phosphate adenylyltransferase (rxn02175), EC 2.7.7.3
   ATP + Phosphopantetheine <-> PPi + Dephospho-CoA  (cytosol)

5. ATP:dephospho-CoA 3'-phosphotransferase (rxn00100), EC 2.7.1.24
   ATP + Dephospho-CoA -> ADP + CoA  (cytosol)

6. ATP:pantothenate 4'-phosphotransferase (rxn03047), EC 2.7.1.33
   ATP + N-Pantothenoylcysteine <-> ADP + (R)-4'-Phosphopantothenoyl-L-cysteine  (cytosol)

7. N-[(R)-4'-Phosphopantothenoyl]-L-cysteine carboxy-lyase (rxn02341), EC 4.1.1.36
   H+ + (R)-4'-Phosphopantothenoyl-L-cysteine -> CO2 + Phosphopantetheine  (cytosol)

8. CoA:apo-[acyl-carrier-protein] pantetheinephosphotransferase (rxn06023), EC 2.7.8.7
   CoA + apo-ACP -> Adenosine 3-5-bisphosphate + ACP  (cytosol)

9. ATP:pantothenate 4'-phosphotransferase (rxn12510), EC 2.7.1.33
   ATP + PAN -> ADP + 4-phosphopantothenate  (cytosol)

10. phosphopantothenate-cysteine ligase (rxn09177), EC 6.3.2.5
   CTP + L-Cysteine + 4-phosphopantothenate -> PPi + CMP + (R)-4'-Phosphopantothenoyl-L-cysteine  (cytosol)